One subsystem of KBase model GCF_001458475.1, a genome-scale metabolic model of Kingella kingae: 12 reactions and 8 genes.
The model file names no subsystems; reactions are grouped by the subsystem or pathway that their identifiers have in BiGG, VMH, KEGG or MetaCyc, so a group may be only a fragment of its pathway.

1. Nicotinamide ribonucleotide phosphohydrolase, EC 3.1.3.5
   H2O + Nicotinamide ribonucleotide -> Phosphate + N-Ribosylnicotinamide  (cytosol)
   Genes: KKKWG1_RS09110 or KKKWG1_RS02695

2. N-Ribosylnicotinamide:orthophosphate ribosyltransferase, EC 2.4.2.1
   Phosphate + N-Ribosylnicotinamide <-> H+ + Nicotinamide + Ribose 1-phosphate  (cytosol)
   Genes: KKKWG1_RS05695

3. Nicotinamide amidohydrolase, EC 3.5.1.19, 3.5.1.4
   H2O + Nicotinamide -> NH3 + Niacin  (cytosol)
   Genes: KKKWG1_RS02635

4. Nicotinate D-ribonucleoside:orthophosphate ribosyltransferase, EC 2.4.2.1
   Phosphate + Nicotinate D-ribonucleoside <-> H+ + Niacin + Ribose 1-phosphate  (cytosol)
   Genes: KKKWG1_RS05695

5. Nicotinate D-ribonucleotide:diphosphate phosphoribosyltransferase, EC 2.4.2.11
   PPi + Nicotinate ribonucleotide <-> PRPP + Niacin  (cytosol)
   Genes: KKKWG1_RS07220

6. Nicotinate-nucleotide:pyrophosphate phosphoribosyltransferase (carboxylating), EC 2.4.2.19
   H+ + PRPP + Quinolinate -> CO2 + PPi + Nicotinate ribonucleotide  (cytosol)

7. Nicotinate D-ribonucleotide phosphohydrolase, EC 3.1.3.5
   H2O + Nicotinate ribonucleotide -> Phosphate + Nicotinate D-ribonucleoside  (cytosol)
   Genes: KKKWG1_RS09110

8. ATP:nicotinamide-nucleotide adenylyltransferase, EC 2.7.7.1, 2.7.7.18
   ATP + Nicotinate ribonucleotide <-> PPi + Deamido-NAD  (cytosol)
   Genes: KKKWG1_RS03505

9. deamido-NAD+:ammonia ligase (AMP-forming), EC 6.3.1.5, 6.3.5.1
   ATP + NH3 + Deamido-NAD -> NAD + PPi + AMP + 2 H+  (cytosol)
   Genes: KKKWG1_RS02245

10. ATP:NAD+ 2'-phosphotransferase, EC 2.7.1.23
   ATP + NAD <-> NADP + ADP + H+  (cytosol)
   Genes: KKKWG1_RS10695

11. L-aspartate:NAD+ oxidoreductase (deaminating), EC 1.4.1.21
   NAD + L-Aspartate -> NADH + 2 H+ + Iminoaspartate  (cytosol)

12. glycerone phosphate:iminosuccinate alkyltransferase (cyclizing), EC 2.5.1.72
   Glycerone-phosphate + Iminoaspartate -> 2 H2O + Phosphate + Quinolinate  (cytosol)

Genes: KKKWG1_RS09110, KKKWG1_RS02695, KKKWG1_RS02635, KKKWG1_RS03505, KKKWG1_RS05695, KKKWG1_RS07220, KKKWG1_RS10695, KKKWG1_RS02245

Subsystem: Nicotinate and nicotinamide metabolism